ethylene biosynthesis II (microbes) in an organism or community that the file does not name
Subsystem of Cecum.out.p_ctg.gfa.seq.fa.len.linear.fa.bin.684 (ParkinsonLab/ChickenGIT_modeling), a genome-scale metabolic model of an organism or community that the file does not name. It holds 6 reactions and 1 gene.

1. L-Glutamate 5-semialdehyde:NAD+ oxidoreductase (rxn00183_c0), EC 1.2.1.88, 1.5.1.12
   H2O + NAD + L-Glutamate5-semialdehyde => 2 H+ + NADH + L-Glutamate  (cytosol)
   Genes: sequence_2_65642_64101
   KEGG R00245; MetaNetX MNXR103352

2. (S)-1-pyrroline-5-carboxylate:NAD+ oxidoreductase (rxn00503_c0), EC 1.2.1.88, 1.5.1.12
   2 H2O + NAD + 1-Pyrroline-5-carboxylate => H+ + NADH + L-Glutamate  (cytosol)
   Genes: sequence_2_65642_64101
   KEGG R00707; MetaNetX MNXR102301

3. (S)-1-pyrroline-5-carboxylate:NADP+ oxidoreductase (rxn00504_c0), EC 1.2.1.88, 1.5.1.12
   2 H2O + NADP + 1-Pyrroline-5-carboxylate => H+ + NADPH + L-Glutamate  (cytosol)
   Genes: sequence_2_65642_64101
   KEGG R00708; MetaNetX MNXR106651

4. L-1-Pyrroline-3-hydroxy-5-carboxylate:NAD+ oxidoreductase (rxn03071_c0), EC 1.2.1.88, 1.5.1.12
   2 H2O + NAD + 3-Hydroxy-L-1-pyrroline-5-carboxylate <=> H+ + NADH + 4-Hydroxy-L-glutamate  (cytosol)
   Genes: sequence_2_65642_64101

5. L-1-Pyrroline-3-hydroxy-5-carboxylate:NADP+ oxidoreductase (rxn03072_c0), EC 1.2.1.88, 1.5.1.12
   2 H2O + NADP + 3-Hydroxy-L-1-pyrroline-5-carboxylate <=> H+ + NADPH + 4-Hydroxy-L-glutamate  (cytosol)
   Genes: sequence_2_65642_64101

6. L-erythro-4-Hydroxyglutamate:NAD+ oxidoreductase (rxn03424_c0), EC 1.2.1.88, 1.5.1.12
   2 H+ + NADH + 4-Hydroxy-L-glutamate <=> H2O + NAD + L-4-Hydroxyglutamatesemialdehyde  (cytosol)
   Genes: sequence_2_65642_64101